One subsystem of Generated by homology with MetaCyc database (JunGeng/Microbiota-D3), a genome-scale metabolic model of an organism or community that the file does not name: 5 reactions and 4 genes.

- D-glucose-6-phosphate <-> beta-D-fructofuranose 6-phosphate in the system. phosphohexose isomerase;phosphoglucose isomerase;glucose-6-phosphate isomerase;Glucose-6-phosphate isomerase;glucose 6-phosphate isomerase (EC 5.3.1.9), encoded by WP_008120866.1.
- beta-D-fructofuranose 6-phosphate + L-glutamine <-> D-Glucosamine phosphate + L-glutamate in the system. glutamine:fructose-6-phosphate amidotransferase;D-glucosamine-6-phosphate synthase;glutaminemdashfructose-6-phosphate transaminase;glucosamine:fructose-6-phosphate aminotransferase;L-glutaminemdashD-fructose-6-phosphate aminotransferase;glucosamine-fructose-6-phosphate aminotransferase (EC 2.6.1.16), encoded by WP_040893085.1.
- D-Glucosamine phosphate <-> alpha-D-glucosamine 1-phosphate in the system. phosphoglucosamine mutase (EC 5.4.2.10), encoded by WP_022362364.1.
- acetyl-CoA + alpha-D-glucosamine 1-phosphate -> CoA + N-acetyl-alpha-D-glucosamine 1-phosphate + H+ in the system. glucosamine-1-phosphate N-acetyltransferase;glucosamine-1-phosphate acetyltransferase (EC 2.3.1.157), encoded by WP_008117886.1.
- N-acetyl-alpha-D-glucosamine 1-phosphate + H+ + UTP -> diphosphate + UDP-N-acetyl-alpha-D-glucosamine in the system. UDP-N-acetylglucosamine pyrophosphorylase;N-acetylglucosamine-1-phosphate uridylyltransferase;N-acetylglucosamine-1-phosphate uridyltransferase;UDP-N-acetylglucosamine diphosphorylase (EC 2.7.7.23), encoded by WP_008117886.1.

Subsystem: UDP-N-acetyl-D-glucosamine biosynthesis I